Achromobacter xylosoxidans GCA_016728825.1 (cristalzucsd/Achromobacter_xylosoxidans): Nitrogen metabolism
Organism: Achromobacter xylosoxidans
17 reactions and 18 genes.
The model file names no subsystems; reactions are grouped by the subsystem or pathway that their identifiers have in BiGG, VMH, KEGG or MetaCyc, so a group may be only a fragment of its pathway.

reaction | equation | compartment | EC | gene rule | PMID
NODOy: Nitric oxide dioxygenase | 2 O2 + 2 Nitric oxide + NADPH → H+ + NADP+ + 2 Nitrate | cytoplasm | 1.14.12.17 | G_QQV11519__46__1 | -
NITR: Nitrate reductase (NADH) | H+ + NADH + Nitrate ⇌ NAD+ + H2O + Nitrite | cytoplasm | 1.7.1.2 | G_QQV14191__46__1 and G_QQV14191__46__1 | -
NTRIR2y: Nitrate reductase (NADH) | 5 H+ + 3 NADPH + Nitrite ⇌ Ammonium + 3 NADP+ + 2 H2O | cytoplasm | 1.7.1.4 | G_QQV14189__46__1 and G_QQV14190__46__1 | -
NODOx: Nitric oxide dioxygenase | 2 O2 + 2 Nitric oxide + NADH → H+ + NAD+ + 2 Nitrate | cytoplasm | 1.14.12.17 | G_QQV11519__46__1 | -
PEAMNOpp: Phenethylamine oxidase | Phenethylamine + H2O + O2 → Ammonium + Phenylacetaldehyde + Hydrogen peroxide | periplasm | 1.4.3.4, 1.4.3.22, 1.4.3.21, 1.4.3.6 | - | -
NO3R1bpp: Nitrate reductase (Ubiquinol-8) | H2O [periplasm] + Nitrite [periplasm] + Ubiquinone-8 [cytoplasm] ⇌ Ubiquinol-8 [cytoplasm] + Nitrate [periplasm] | several | - | - | -
CBMKr: Carbamate kinase | Ammonium + ATP + CO2 ⇌ 2 H+ + ADP + Carbamoyl phosphate | cytoplasm | 2.7.2.2 | G_QQV17569__46__1 | -
ALLTN: Allantoinase | H2O + Allantoin → H+ + Allantoate | cytoplasm | 3.5.2.5 | G_QQV14447__46__1 | -
ALLTAMH2: Allantoate amidinohydrolase | 2 H+ + H2O + Allantoate → Ammonium + S-ureidoglycine + CO2 | cytoplasm | - | G_QQV17322__46__1 | -
UGCIAMH: Ureidoglycine aminohydrolase | H2O + S-ureidoglycine → Ammonium + (-)-Ureidoglycolate | cytoplasm | - | - | -
UGLYCH: Ureidoglycolate hydrolase | 2 H+ + H2O + (-)-Ureidoglycolate → Glyoxylate + 2 Ammonium + CO2 | cytoplasm | 3.5.3.19, 3.5.1.116 | - | -
FORA: Formamidase | H2O + Formamide → Ammonium + Formate | cytoplasm | 3.5.1.49 | G_QQV13139__46__1 | -
UREASE: Urea carboxylase | Urea + ATP + Bicarbonate ⇌ H+ + ADP + Phosphate + Allophanate | cytoplasm | 6.3.4.6 | G_QQV14049__46__1 | -
ALPHNH: Allophanate hydrolase | 3 H+ + H2O + Allophanate ⇌ 2 Ammonium + 2 CO2 | cytoplasm | 3.5.1.54 | ((G_QQV15543__46__1 or G_QQV15298__46__1) and (G_QQV15299__46__1 or G_QQV15542__46__1)) or G_QQV14050__46__1 | -
CYNTAH: Cyanate aminohydrolase | 3 H+ + Cyanate + Bicarbonate → Ammonium + 2 CO2 | cytoplasm | 4.2.1.104 | G_QQV17634__46__1 | -
OXAMTC: Oxamate transcarbamoylase | Phosphate + Oxalureate → Oxamate + Carbamoyl phosphate | cytoplasm | 2.1.3.5 | G_QQV13546__46__1 | -
NHFRBO: NADH:flavorubredoxin oxidoreductase | H+ + 2 Nitric oxide + NADH → NAD+ + Nitrous oxide + H2O | cytoplasm | 1.7.1.14 | G_QQV12208__46__1 and G_QQV15661__46__1 | -